1224745.3.PATRIC.KEGGprot.bhi (csbl/cdifficile_diet_interactions): Porphyrin and chlorophyll metabolism
Organism: an organism or community that the file does not name
39 reactions and 47 genes.
The model file names no subsystems; reactions are grouped by the subsystem or pathway that their identifiers have in BiGG, VMH, KEGG or MetaCyc, so a group may be only a fragment of its pathway.
The model names genes by KEGG entries, such as ncn:BZZ01_15460. These are probably homologs, not this organism's own genes.

1. (S)-4-Amino-5-oxopentanoate 4,5-aminomutase, EC 5.4.3.8
   L-Glutamate1-semialdehyde <=> 5-Aminolevulinate  (cytosol)
   Genes: ncn:BZZ01_15460

2. 5-Aminolevulinate hydro-lyase(adding 5-aminolevulinate and, EC 4.2.1.24
   2 5-Aminolevulinate => 2 H2O + H+ + Porphobilinogen  (cytosol)
   Genes: cdf:CD630_34190

3. (4-[2-carboxyethyl]-3-[carboxymethyl]pyrrol-2-yl)methyltransferase (hydrolysing), EC 2.5.1.61, 4.3.1.8
   4 Porphobilinogen + H2O => Hydroxymethylbilane + 4 NH3  (cytosol)
   Genes: cdc:CD196_3197

4. Hydroxymethylbilane hydro-lyase(cyclizing), EC 4.2.1.75
   Hydroxymethylbilane <=> H2O + UroporphyrinogenIII  (cytosol)
   Genes: ial:IALB_0540 or cdc:CD196_3196

5. Uroporphyrinogen Iii Decarboxylase, EC 4.1.1.37
   UroporphyrinogenIII + 4 H+ => 4 CO2 + CoproporphyrinogenIII  (cytosol)
   Genes: cdc:CD196_1655

6. Coproporphyrinogen-Iii:S-Adenosyl-L-Methionine Oxidoreductase(Decarboxylating), EC 1.3.98.3, 1.3.99.22
   CoproporphyrinogenIII + 2 S-Adenosyl-L-methionine <=> 2 5'-Deoxyadenosine + 2 CO2 + 2 L-Methionine + ProtoporphyrinogenIX  (cytosol)
   Genes: grl:LPB144_08830 or hhl:Halha_1844 or dca:Desca_0473 or roc:HF520_03170

7. protoporphyrinogen IX:menaquinone oxidoreductase, EC 1.3.5.3
   ProtoporphyrinogenIX + 3 mql7 <=> Protoporphyrin + 3 Menaquinol  (cytosol)
   Genes: cdf:CD630_16790 or mhaz:BHR79_08075

8. Magnesium-protoporphyrin IX chelatase, EC 6.6.1.1
   Mg + H2O + ATP + Protoporphyrin <=> Mg-protoporphyrin IX + ADP + Phosphate + 3 H+  (cytosol)
   Genes: cyb:CYB_0714

9. Uroporphyrinogen Methyltransferase, EC 2.1.1.107
   2 S-Adenosyl-L-methionine + UroporphyrinogenIII <=> 2 S-Adenosyl-homocysteine + H+ + Precorrin 2  (cytosol)
   Genes: cdc:CD196_3196

10. S-Adenosyl-L-Methionine:Cobalt-Precorrin-5B (C1)-Methyltransferase, EC 2.1.1.195
   Cobalt-precorrin 5B + S-Adenosyl-L-methionine <=> Cobalt-precorrin 6 + S-Adenosyl-homocysteine + H+  (cytosol)
   Genes: cdf:CD630_34290 or fpa:FPR_29210 or pth:PTH_0951 or shi:Shel_21220 or fpr:FP2_02770

11. S-Adenosyl-L-methionine:precorrin-3B C17-methyltransferase, EC 2.1.1.131
   Precorrin 3B + S-Adenosyl-L-methionine <=> Precorrin 4 + S-Adenosyl-homocysteine + 2 H+  (cytosol)
   Genes: cdc:CD196_3200 or fgo:C4N16_00305 or fva:FV113G1_14560

12. precorrin-3B C17-methyltransferase, EC 2.1.1.131
   Cobalt-precorrin 3 + S-Adenosyl-L-methionine <=> Cobalt-precorrin 4 + S-Adenosyl-homocysteine + H+  (cytosol)
   Genes: cdc:CD196_3200 or fgo:C4N16_00305 or fva:FV113G1_14560

13. S-adenosyl-L-methionine:precorrin-4 C11 methyltransferase, EC 2.1.1.133
   S-Adenosyl-L-methionine + Precorrin 4 <=> Precorrin 5 + S-Adenosyl-homocysteine + H+  (cytosol)
   Genes: cdf:CD630_34260

14. Precorrin-4 C11-Methyltransferase, EC 2.1.1.133
   S-Adenosyl-L-methionine + Cobalt-precorrin 4 <=> S-Adenosyl-homocysteine + Cobalt-precorrin 5  (cytosol)
   Genes: cdf:CD630_34260

15. Cobalt-Precorrin5A Hydrolase, EC 3.7.1.12
   Cobalt-precorrin 5 + H2O <=> H+ + Acetaldehyde + Cobalt-precorrin 5B  (cytosol)
   Genes: cdc:CD196_3201

16. precorrin-6A reductase, EC 1.3.1.54
   NADPH + 2 H+ + Cobalt-precorrin 6 <=> Cobalt-precorrin 6B + NADP  (cytosol)
   Genes: cdf:CD630_34230

17. S-Adenosyl-L-methionine:uroporphyrin-III C-methyltransferase, EC 1.3.1.76
   Precorrin 2 + NAD <=> NADH + 2 H+ + Sirohydrochlorin  (cytosol)
   Genes: cdc:CD196_3194

18. Anaerobic Cobalt Chelatase, EC 4.99.1.3
   Co2+ + Sirohydrochlorin <=> Cobalt-precorrin 2 + 2 H+  (cytosol)
   Genes: kal:KALB_1452 or tsg:HLK68_10090

19. Sirohydrochlorin Ferrochelatase, EC 4.99.1.4
   Sirohydrochlorin + Fe2+ <=> Siroheme + 2 H+  (cytosol)
   Genes: cdc:CD196_3194

20. CobT, EC 2.4.2.21
   Nicotinate ribonucleotide + Dimethylbenzimidazole <=> Niacin + alpha-Ribazole 5'-phosphate + H+  (cytosol)
   Genes: cdf:CD630_34390

21. alpha-ribazole 5-phosphate phosphatase, EC 3.1.3.73
   H2O + alpha-Ribazole 5'-phosphate => alpha-Ribazole + Phosphate  (cytosol)
   Genes: thep:DYI95_010310 or cdc:CD196_3212

22. Cobs, EC 2.7.8.26
   alpha-Ribazole + Adenosylcobinamide-GDP <=> Calomide + H+ + GMP  (cytosol)
   Genes: cdf:CD630_34370

23. Atp:Cob(I)Alamin Co-Beta-Adenosyltransferase, EC 2.5.1.17
   Cbl + ATP <=> Triphosphate + Calomide  (cytosol)
   Genes: cdc:CD196_1794

24. Ferroxidase, Iron Ii:Oxygen Oxidoreductase, EC 1.16.3.1
   4 Fe2+ + O2 + 4 H+ <=> 4 fe3 + 2 H2O  (cytosol)
   Genes: cdf:CD630_28650 or hcv:FTV88_2344 or tep:TepRe1_0133 or saci:Sinac_7157

25. adenosylcobyric acid synthase (glutamine-hydrolysing), EC 6.3.5.10
   Adenosyl cobyrinate diamide + 4 H2O + 4 ATP + 4 L-Glutamine <=> Adenosylcobyric acid + 4 ADP + 4 Phosphate + 4 L-Glutamate + 4 H+  (cytosol)
   Genes: cdf:CD630_34350

26. Cobyrinate:L-Glutamine Amido-Ligase (Adp-Forming), EC 6.3.5.11
   2 H2O + 2 ATP + 2 L-Glutamine + Cobyrinate <=> 2 ADP + 2 Phosphate + 2 L-Glutamate + 2 H+ + Cob(II)yrinate diamide  (cytosol)
   Genes: cdc:CD196_3210

27. rxn06887, EC 6.3.5.9
   2 H2O + 2 ATP + 2 L-Glutamine + Hydrogenobyrinate <=> 2 ADP + 2 Phosphate + 2 L-Glutamate + 2 H+ + Hydrogenobyrinate diamide  (cytosol)
   Genes: cdc:CD196_3210

28. Hydrogenobyrinic-Acid-A,C-Diamide:Cobalt Cobalt-Ligase (Adp-Forming), EC 6.6.1.2
   Hydrogenobyrinate diamide + H2O + ATP + Co2+ <=> Cob(II)yrinate diamide + ADP + Phosphate + 5 H+  (cytosol)
   Genes: ruk:A4V00_03225

29. Adenosylcobinamide-Phosphate Synthase, EC 6.3.1.10
   (R)-1-Aminopropan-2-yl phosphate + ATP + Adenosylcobyric acid <=> ADP + Phosphate + H+ + Adenosyl cobinamide phosphate  (cytosol)
   Genes: cdc:CD196_3209 or thv:ADU37_CDS17790

30. Adenosyl cobinamide phosphate guanyltransferase, EC 2.7.7.62
   Adenosyl cobinamide phosphate + GTP <=> Adenosylcobinamide-GDP + PPi  (cytosol)
   Genes: nid:NPIRD3C_0475 or cdf:CD630_34380

31. rxn04413, EC 2.7.1.156
   GTP + Adenosyl cobinamide <=> GDP + H+ + Adenosyl cobinamide phosphate  (cytosol)
   Genes: cdf:CD630_34380

32. Adenosyl cobinamide kinase, EC 2.7.1.156
   Adenosyl cobinamide + ATP <=> Adenosyl cobinamide phosphate + ADP + H+  (cytosol)
   Genes: cdf:CD630_34380

33. adenosylcobyric acid:(R)-1-aminopropan-2-ol ligase (ADP-forming), EC 6.3.1.10
   1-Aminopropan-2-ol + ATP + Adenosylcobyric acid <=> Adenosyl cobinamide + ADP + Phosphate + H+  (cytosol)
   Genes: cdc:CD196_3209 or thv:ADU37_CDS17790

34. precorrin-6Y:NADP+ oxidoreductase, EC 1.3.1.54
   Precorrin 6B + NADP <=> Precorrin 6A + NADPH + H+  (cytosol)
   Genes: cdf:CD630_34230

35. precorrin-8X methylmutase, EC 5.4.1.2, 5.4.99.60
   Cobalt-precorrin 8 <=> Cobyrinate + H+  (cytosol)
   Genes: cdf:CD630_34300

36. Precorrin 8X 11,12-methylmutase, EC 5.4.1.2, 5.4.99.61
   Precorrin 8 + 3 H+ <=> Hydrogenobyrinate  (cytosol)
   Genes: cdf:CD630_34300

37. RXN-10642, EC 4.1.1.37
   UroporphyrinogenI + 4 H+ => CoproporphyrinogenI + 4 CO2  (cytosol)
   Genes: cdc:CD196_1655

38. threonine-phosphate synthase, EC 2.7.1.-, 2.7.1.177
   ATP + L-Threonine <=> ADP + H+ + L-Threonine phosphate  (cytosol)
   Genes: cdf:CD630_34310

39. L-threonine-O-3-phosphate carboxy-lyase, EC 4.1.1.81
   L-Threonine phosphate + H+ => CO2 + (R)-1-Aminopropan-2-yl phosphate  (cytosol)
   Genes: cdc:CD196_2533 or cdf:CD630_34320

Genes: ncn:BZZ01_15460, kal:KALB_1452, tsg:HLK68_10090, cdf:CD630_34390, ruk:A4V00_03225, cdf:CD630_28650, hcv:FTV88_2344, tep:TepRe1_0133, saci:Sinac_7157, nid:NPIRD3C_0475, cdf:CD630_34380, cdf:CD630_34350, cdc:CD196_3209, thv:ADU37_CDS17790, cdc:CD196_3197, thep:DYI95_010310, cdc:CD196_3212, cdf:CD630_34290, fpa:FPR_29210, pth:PTH_0951, shi:Shel_21220, fpr:FP2_02770, cdf:CD630_16790, mhaz:BHR79_08075, cdc:CD196_3194, grl:LPB144_08830, hhl:Halha_1844, dca:Desca_0473, roc:HF520_03170, cdf:CD630_34230, cdf:CD630_34300, cdc:CD196_3200, fgo:C4N16_00305, fva:FV113G1_14560, cdc:CD196_1655, cdc:CD196_3201, cdc:CD196_3210, cdc:CD196_2533, cdf:CD630_34320, cyb:CYB_0714, ial:IALB_0540, cdc:CD196_3196, cdf:CD630_34310, cdf:CD630_34370, cdf:CD630_34190, cdc:CD196_1794, cdf:CD630_34260